Methane metabolism in an organism or community that the file does not name
Subsystem of HOT1A3_ProkkaAnnotation_nogap_model_SEED_model (wosnat/HOT1A3-model), a genome-scale metabolic model of an organism or community that the file does not name. It holds 6 reactions and 5 genes.
The model file names no subsystems; reactions are grouped by the subsystem or pathway that their identifiers have in BiGG, VMH, KEGG or MetaCyc, so a group may be only a fragment of its pathway.

1. ATP:D-fructose-6-phosphate 1-phosphotransferase, EC 2.7.1.11
   ATP + D-fructose-6-phosphate → ADP + H+ + D-fructose-1,6-bisphosphate  (cytosol_0)
   Genes: ACZ81_RS10020

2. D-Fructose-1,6-bisphosphate 1-phosphohydrolase, EC 3.1.3.11
   H2O + D-fructose-1,6-bisphosphate → Phosphate + D-fructose-6-phosphate  (cytosol_0)
   Genes: ACZ81_RS00890

3. D fructose 1 6 bisphosphate D glyceraldehyde 3 phosphate lyase glycerone phosphate forming, EC 4.1.2.13
   D-fructose-1,6-bisphosphate ⇌ Glycerone-phosphate + Glyceraldehyde3-phosphate  (cytosol_0)
   Genes: ACZ81_RS03955

4. S-(hydroxymethyl)glutathione dehydrogenase, EC 1.-.-.-, 1.1.1.284
   NAD + S-(Hydroxymethyl)glutathione ⇌ NADH + H+ + S-Formylglutathione  (cytosol_0)
   Genes: ACZ81_RS15075

5. S-Formylglutathione hydrolase, EC 3.1.2.12
   H2O + S-Formylglutathione ⇌ GSH + Formate + H+  (cytosol_0)
   Genes: ACZ81_RS16350

6. S-(hydroxymethyl)glutathione synthase, EC 4.4.1.22
   GSH + Formaldehyde ⇌ S-(Hydroxymethyl)glutathione  (cytosol_0)
   Genes: unknown gene